One subsystem of Path2Models BMID000000141324, a genome-scale metabolic model of Salmonella paratyphi A (strain AKU_12601): 47 reactions and 85 genes.
The model assigns no subsystems; reactions are grouped by the KEGG pathway of their KEGG reaction, so a group may be only a fragment of its pathway. Arrows are two-way because the pipeline did not curate directions.

1. D-fructose-1,6-bisphosphate D-glyceraldehyde-3-phosphate-lyase (glycerone-phosphate-forming), EC 4.1.2.13
   D-fructofuranose 1,6-bisphosphate(4-) ⇌ D-glyceraldehyde 3-phosphate + glycerone phosphate  (intracellular)
   Genes: SSPA0670 or SSPA2738 or MetaCyc_GH9O_692_MONOMER or MetaCyc_GH9O_880_MONOMER or MetaCyc_GH9O_3619_MONOMER or MetaCyc_GH9O_3816_MONOMER or MetaCyc_GH9O_4688_MONOMER or MetaCyc_GH9O_4971_MONOMER or MetaCyc_GH9O_5042_MONOMER
   KEGG R01068, R01070

2. D-glyceraldehyde-3-phosphate:NAD+ oxidoreductase (phosphorylating), EC 1.2.1.12, 1.2.1.13, 1.2.1.59
   H(+) + NADH(2-) + 3-phosphonato-D-glyceroyl phosphate(4-) ⇌ D-glyceraldehyde 3-phosphate + NAD(+) + phosphate  (intracellular)
   Genes: SSPA1445 or MetaCyc_GH9O_3818_MONOMER
   KEGG R01061

3. D-glyceraldehyde-3-phosphate aldose-ketose-isomerase, EC 5.3.1.1
   glycerone phosphate ⇌ D-glyceraldehyde 3-phosphate  (intracellular)
   Genes: SSPA3652 or MetaCyc_GH9O_5045_MONOMER
   KEGG R01015

4. D-glyceraldehyde-3-phosphate:NADP+ oxidoreductase (phosphorylating), EC 1.2.1.13, 1.2.1.59
   H(+) + 3-phosphonato-D-glyceroyl phosphate(4-) + NADPH ⇌ NADP(+) + D-glyceraldehyde 3-phosphate + phosphate  (intracellular)
   Genes: SSPA1445
   KEGG R01063

5. Ethanol:NADP+ oxidoreductase, EC 1.1.1.1, 1.1.1.184, 1.1.1.191, 1.1.1.2, 1.1.1.21, 1.1.1.215, 1.1.1.263, 1.1.1.265, 1.1.1.283, 1.1.1.71, 1.1.1.72, 1.1.1.79, 1.1.1.91
   H(+) + NADPH + acetaldehyde ⇌ ethanol + NADP(+)  (intracellular)
   Genes: SSPA0381 or SSPA1048 or SSPA1209 or SSPA3615
   KEGG R00746

6. ethanol:NAD+ oxidoreductase, EC 1.1.1.1, 1.1.1.6, 1.1.1.71, 1.1.1.78
   H(+) + NADH(2-) + acetaldehyde ⇌ ethanol + NAD(+)  (intracellular)
   Genes: SSPA1048 or SSPA1209 or SSPA3615 or SSPA0381 or MetaCyc_GH9O_1491_MONOMER or MetaCyc_GH9O_1728_MONOMER or MetaCyc_GH9O_2684_MONOMER
   KEGG R00754

7. ethanol:cytochrome c oxidoreductase, EC 1.1.2.8
   2 H(+) + 2 ferrocytochrome c + acetaldehyde ⇌ 2 ferricytochrome c + ethanol  (intracellular)
   Genes: SSPA0381 or SSPA1048 or SSPA1209 or SSPA3615
   KEGG R05198

8. ethanol:cytochrome c oxidoreductase, EC 1.1.2.7
   2 H(+) + 2 a reduced cytochrome cL + acetaldehyde ⇌ ethanol + 2 Cytochrome cL  (intracellular)
   Genes: SSPA0381 or SSPA1048 or SSPA1209 or SSPA3615
   KEGG R09127

9. enzyme N6-(dihydrolipoyl)lysine:NAD+ oxidoreductase, EC 1.8.1.4
   H(+) + NADH(2-) + Enzyme N6-(lipoyl)lysine ⇌ dihydrolipoylprotein + NAD(+)  (intracellular)
   Genes: SSPA0154 or SSPA1868 or SSPA1869 or SSPA0152 or SSPA0153
   KEGG R07618

10. acetyl-CoA:enzyme N6-(dihydrolipoyl)lysine S-acetyltransferase, EC 2.3.1.12
   dihydrolipoylprotein + acetyl-CoA(4-) ⇌ CoA + [Dihydrolipoyllysine-residue acetyltransferase] S-acetyldihydrolipoyllysine  (intracellular)
   Genes: SSPA0153 or SSPA0152 or SSPA0154
   KEGG R02569

11. R03270, EC 1.2.4.1
   H(+) + [Dihydrolipoyllysine-residue acetyltransferase] S-acetyldihydrolipoyllysine + Thiamine diphosphate ⇌ 2-Hydroxyethyl-ThPP + Enzyme N6-(lipoyl)lysine  (intracellular)
   Genes: SSPA0152 or SSPA0153 or SSPA0154
   KEGG R03270

12. pyruvate:thiamin diphosphate acetaldehydetransferase (decarboxylating), EC 1.2.4.1, 2.2.1.6, 4.1.1.1
   H(+) + H(+) + pyruvate + Thiamine diphosphate ⇌ CO(2) + 2-Hydroxyethyl-ThPP  (intracellular)
   Genes: SSPA0152 or SSPA0114 or SSPA0115 or SSPA3403 or SSPA3404 or SSPA3485 or SSPA3486 or SSPA0153 or SSPA0154 or MetaCyc_GH9O_188_MONOMER or MetaCyc_GH9O_2586_MONOMER
   KEGG R00014

13. ATP:oxaloacetate carboxy-lyase (transphosphorylating;phosphoenolpyruvate-forming), EC 4.1.1.49
   CO(2) + ADP + phosphoenolpyruvate ⇌ ATP + oxaloacetate  (intracellular)
   Genes: SSPA3140 or SSPA3683 or MetaCyc_GH9O_4345_MONOMER or MetaCyc_GH9O_5094_MONOMER
   KEGG R00341

14. GTP:oxaloacetate carboxy-lyase (adding GTP;phosphoenolpyruvate-forming), EC 4.1.1.32
   H(+) + oxaloacetate + GTP ⇌ CO(2) + GDP(2-) + phosphoenolpyruvate  (intracellular)
   Genes: SSPA3140 or SSPA3683 or MetaCyc_GH9O_4345_MONOMER or MetaCyc_GH9O_5094_MONOMER
   KEGG R00431

15. pyruvate:ferredoxin 2-oxidoreductase (CoA-acetylating), EC 1.2.7.-, 1.2.7.1
   H(+) + CO(2) + reduced ferredoxin + acetyl-CoA(4-) ⇌ CoA + oxidized ferredoxin + pyruvate  (intracellular)
   Genes: SSPA0152 or SSPA0153 or SSPA0154 or SSPA1697 or SSPA1782 or SSPA2904 or SSPA1145
   KEGG R01196

16. ATP:pyruvate 2-O-phosphotransferase, EC 2.7.1.40
   pyruvate + ATP ⇌ H(+) + ADP + phosphoenolpyruvate  (intracellular)
   Genes: SSPA0915 or SSPA1371 or SSPA0321 or SSPA1386 or MetaCyc_GH9O_1276_MONOMER or MetaCyc_GH9O_1948_MONOMER
   KEGG R00200

17. 2-phospho-D-glycerate hydro-lyase (phosphoenolpyruvate-forming), EC 4.2.1.11
   H2O + phosphoenolpyruvate ⇌ 2-phospho-D-glycerate  (intracellular)
   Genes: SSPA2616 or MetaCyc_GH9O_3656_MONOMER
   KEGG R00658

18. 2-Phospho-D-glycerate 2,3-phosphomutase, EC 5.4.2.1, 5.4.2.4
   3-phospho-D-glycerate ⇌ 2-phospho-D-glycerate  (intracellular)
   Genes: SSPA1847 or SSPA3319 or SSPA4080 or MetaCyc_GH9O_2747_MONOMER or MetaCyc_GH9O_4590_MONOMER or MetaCyc_GH9O_5752_MONOMER
   KEGG R01518

19. ITP:oxaloacetate carboxy-lyase (adding ITP; phosphoenolpyruvate-forming), EC 4.1.1.32, 4.1.1.49
   H(+) + CO(2) + phosphoenolpyruvate + IDP ⇌ ITP(3-) + oxaloacetate  (intracellular)
   Genes: SSPA3140 or SSPA3683
   KEGG R00726

20. (S)-Lactate:NAD+ oxidoreductase, EC 1.1.1.27
   H(+) + NADH(2-) + pyruvate ⇌ (S)-lactate + NAD(+)  (intracellular)
   Genes: SSPA3309 or MetaCyc_GH9O_4579_MONOMER
   KEGG R00703

21. Acetaldehyde:NAD+ oxidoreductase, EC 1.17.1.4, 1.2.1.18, 1.2.1.19, 1.2.1.21, 1.2.1.22, 1.2.1.24, 1.2.1.28, 1.2.1.3, 1.2.1.31, 1.2.1.32, 1.2.1.36, 1.2.1.39, 1.2.1.41, 1.2.1.46, 1.2.1.47, 1.2.1.48, 1.2.1.5, 1.2.1.69, 1.2.1.8, 1.5.1.12
   H2O + acetaldehyde + NAD(+) ⇌ 2 H(+) + NADH(2-) + acetate  (intracellular)
   KEGG R00710

22. Acetate:CoA ligase (AMP-forming), EC 6.2.1.1
   diphosphate(3-) + AMP + acetyl-CoA(4-) ⇌ CoA + acetate + ATP  (intracellular)
   Genes: SSPA3799 or MetaCyc_GH9O_5259_MONOMER
   KEGG R00235

23. Acetate:CoA ligase (ADP-forming), EC 6.2.1.13
   CoA + acetate + ATP ⇌ acetyl-CoA(4-) + ADP + phosphate  (intracellular)
   Genes: SSPA3799 or MetaCyc_GH9O_5259_MONOMER
   KEGG R00229

24. ATP:D-fructose-6-phosphate 1-phosphotransferase, EC 2.7.1.11
   H(+) + D-fructofuranose 1,6-bisphosphate(4-) + ADP ⇌ ATP + beta-D-fructofuranose 6-phosphate(2-)  (intracellular)
   Genes: SSPA1409 or SSPA2915 or SSPA3633 or SSPA3655 or SSPA3934 or MetaCyc_GH9O_2011_MONOMER or MetaCyc_GH9O_5024_MONOMER
   KEGG R00756, R04779

25. D-Fructose-1,6-bisphosphate 1-phosphohydrolase, EC 3.1.3.11
   H2O + D-fructofuranose 1,6-bisphosphate(4-) ⇌ beta-D-fructofuranose 6-phosphate(2-) + phosphate  (intracellular)
   Genes: SSPA3655 or SSPA3934 or SSPA1409 or SSPA2915 or SSPA3633 or MetaCyc_GH9O_5050_MONOMER or MetaCyc_GH9O_5545_MONOMER
   KEGG R00762, R04780

26. alpha-D-Glucose 6-phosphate ketol-isomerase, EC 5.3.1.9
   beta-D-fructofuranose 6-phosphate(2-) ⇌ alpha-D-glucose 6-phosphate(2-)  (intracellular)
   Genes: SSPA3747 or MetaCyc_GH9O_5189_MONOMER
   KEGG R02740

27. Protein-N(pai)-phosphohistidine:sugar N(pai)-phosphotransferase, EC 2.7.1.69
   2 H(+) + alpha-D-glucose 6-phosphate(2-) + Protein histidine ⇌ D-glucopyranose + Protein N(pi)-phospho-L-histidine  (intracellular)
   Genes: SSPA0405 or SSPA1532
   KEGG R02738

28. Protein-N(pai)-phosphohistidine:sugar N(pai)-phosphotransferase, EC 2.7.1.69
   2 H(+) + arbutin 6-phosphate + Protein histidine ⇌ hydroquinone O-beta-D-glucopyranoside + Protein N(pi)-phospho-L-histidine  (intracellular)
   Genes: SSPA0405
   KEGG R05132

29. Protein-N(pai)-phosphohistidine:sugar N(pai)-phosphotransferase, EC 2.7.1.69
   2 H(+) + salicin-6-phosphate + Protein histidine ⇌ salicin + Protein N(pi)-phospho-L-histidine  (intracellular)
   Genes: SSPA0405
   KEGG R04394

30. alpha-D-Glucose 1-phosphate 1,6-phosphomutase, EC 5.4.2.10, 5.4.2.2, 5.4.2.5, 5.4.2.6, 5.4.2.8
   alpha-D-glucose 6-phosphate(2-) ⇌ alpha-D-glucose 1-phosphate(2-)  (intracellular)
   Genes: SSPA1904 or MetaCyc_GH9O_2836_MONOMER
   KEGG R00959

31. alpha-D-glucose-1-phosphate phosphohydrolase, EC 3.1.3.10
   H2O + alpha-D-glucose 1-phosphate(2-) ⇌ phosphate + alpha-D-glucose  (intracellular)
   Genes: SSPA1611
   KEGG R00947

32. D-glucose 1-epimerase, EC 5.1.3.3
   beta-D-glucose ⇌ alpha-D-glucose  (intracellular)
   Genes: SSPA1846 or MetaCyc_GH9O_2745_MONOMER
   KEGG R01602

33. ATP:alpha-D-glucose 6-phosphotransferase, EC 2.7.1.1, 2.7.1.2
   H(+) + alpha-D-glucose 6-phosphate(2-) + ADP ⇌ ATP + alpha-D-glucose  (intracellular)
   Genes: SSPA0424
   KEGG R01786

34. alpha-D-Glucose 6-phosphate phosphohydrolase, EC 3.1.3.9
   H2O + alpha-D-glucose 6-phosphate(2-) ⇌ phosphate + alpha-D-glucose  (intracellular)
   Genes: SSPA0424
   KEGG R01788

35. Polyphosphate:D-glucose 6-phosphotransferase, EC 2.7.1.63
   an oligophosphate + alpha-D-glucose ⇌ an oligophosphate + alpha-D-glucose 6-phosphate(2-)  (intracellular)
   Genes: SSPA0424
   KEGG R02189

36. Polyphosphate:D-glucose 6-phosphotransferase, EC 2.7.1.63
   beta-D-glucose + an oligophosphate ⇌ an oligophosphate + beta-D-glucose 6-phosphate(2-)  (intracellular)
   Genes: SSPA0424
   KEGG R02187

37. D-glucose-6-phosphate aldose-ketose-isomerase, EC 5.3.1.9
   beta-D-fructofuranose 6-phosphate(2-) ⇌ beta-D-glucose 6-phosphate(2-)  (intracellular)
   Genes: SSPA3747 or MetaCyc_GH9O_5189_MONOMER
   KEGG R00771, R03321

38. ATP:beta-D-glucose 6-phosphotransferase, EC 2.7.1.1, 2.7.1.2
   H(+) + beta-D-glucose 6-phosphate(2-) + ADP ⇌ beta-D-glucose + ATP  (intracellular)
   Genes: SSPA0424 or MetaCyc_GH9O_555_MONOMER
   KEGG R01600

39. ADP:D-glucose 6-phosphotransferase, EC 2.7.1.147
   H(+) + AMP + beta-D-glucose 6-phosphate(2-) ⇌ beta-D-glucose + ADP  (intracellular)
   Genes: SSPA0424
   KEGG R09086

40. alpha-D-Glucose 6-phosphate ketol-isomerase, EC 5.1.3.15, 5.3.1.9
   alpha-D-glucose 6-phosphate(2-) ⇌ beta-D-glucose 6-phosphate(2-)  (intracellular)
   Genes: SSPA3747 or SSPA1446
   KEGG R02739

41. Arbutin 6-phosphate glucohydrolase, EC 3.2.1.86
   H2O + arbutin 6-phosphate ⇌ hydroquinone + beta-D-glucose 6-phosphate(2-)  (intracellular)
   Genes: SSPA1419 or SSPA2721 or SSPA3387
   KEGG R05133

42. Salicin 6-phosphate glucohydrolase, EC 3.2.1.86
   H2O + salicin-6-phosphate ⇌ salicyl alcohol + beta-D-glucose 6-phosphate(2-)  (intracellular)
   Genes: SSPA1419 or SSPA2721 or SSPA3387
   KEGG R05134

43. ADP:D-glucose 6-phosphotransferase, EC 2.7.1.147
   H(+) + AMP + alpha-D-glucose 6-phosphate(2-) ⇌ ADP + alpha-D-glucose  (intracellular)
   Genes: SSPA0424
   KEGG R09085

44. D-Glucose-1-phosphate:D-glucose-1-phosphate 6-phosphotransferase, EC 2.7.1.41
   alpha-D-glucose 1,6-bisphosphate(4-) + alpha-D-glucose ⇌ 2 alpha-D-glucose 1-phosphate(2-)  (intracellular)
   Genes: SSPA1611
   KEGG R00960

45. ADP:D-fructose-6-phosphate 1-phosphotransferase, EC 2.7.1.146
   H(+) + AMP + D-fructofuranose 1,6-bisphosphate(4-) ⇌ ADP + beta-D-fructofuranose 6-phosphate(2-)  (intracellular)
   Genes: SSPA1409 or SSPA2915 or SSPA3633 or SSPA3655 or SSPA3934
   KEGG R05805, R09084

46. 3-phospho-D-glycerate 1,2-phosphomutase, EC 5.4.2.1, 5.4.2.4
   H(+) + 2,3-bisphosphonato-D-glycerate(5-) ⇌ 3-phosphonato-D-glyceroyl phosphate(4-)  (intracellular)
   Genes: MetaCyc_GH9O_2747_MONOMER or MetaCyc_GH9O_4590_MONOMER
   KEGG R01662

47. ATP:3-phospho-D-glycerate 1-phosphotransferase, EC 2.7.2.3
   3-phosphonato-D-glyceroyl phosphate(4-) + ADP ⇌ 3-phospho-D-glycerate + ATP  (intracellular)
   Genes: SSPA2739 or MetaCyc_GH9O_3817_MONOMER
   KEGG R01512

Genes: SSPA0670, SSPA2738, MetaCyc_GH9O_692_MONOMER, MetaCyc_GH9O_880_MONOMER, MetaCyc_GH9O_3619_MONOMER, MetaCyc_GH9O_3816_MONOMER, MetaCyc_GH9O_4688_MONOMER, MetaCyc_GH9O_4971_MONOMER, MetaCyc_GH9O_5042_MONOMER, SSPA1048, SSPA1209, SSPA3615, SSPA0381, MetaCyc_GH9O_1491_MONOMER, MetaCyc_GH9O_1728_MONOMER, MetaCyc_GH9O_2684_MONOMER, SSPA0152, SSPA0114, SSPA0115, SSPA3403, SSPA3404, SSPA3485, SSPA3486, SSPA0153, SSPA0154, MetaCyc_GH9O_188_MONOMER, MetaCyc_GH9O_2586_MONOMER, SSPA0915, SSPA1371, SSPA0321, SSPA1386, MetaCyc_GH9O_1276_MONOMER, MetaCyc_GH9O_1948_MONOMER, SSPA2616, MetaCyc_GH9O_3656_MONOMER, SSPA1847, SSPA3319, SSPA4080, MetaCyc_GH9O_2747_MONOMER, MetaCyc_GH9O_4590_MONOMER, MetaCyc_GH9O_5752_MONOMER, SSPA1445, MetaCyc_GH9O_3818_MONOMER, SSPA3652, MetaCyc_GH9O_5045_MONOMER, SSPA1409, SSPA2915, SSPA3633, SSPA3655, SSPA3934, MetaCyc_GH9O_2011_MONOMER, MetaCyc_GH9O_5024_MONOMER, MetaCyc_GH9O_5050_MONOMER, MetaCyc_GH9O_5545_MONOMER, SSPA0405, SSPA1532, SSPA3747, MetaCyc_GH9O_5189_MONOMER, SSPA1904, MetaCyc_GH9O_2836_MONOMER, SSPA0424, MetaCyc_GH9O_555_MONOMER, SSPA1446, SSPA1846, MetaCyc_GH9O_2745_MONOMER, SSPA1611, SSPA1868, SSPA1869, SSPA2739, MetaCyc_GH9O_3817_MONOMER, SSPA1419, SSPA2721, SSPA3387, SSPA3140, SSPA3683, MetaCyc_GH9O_4345_MONOMER, MetaCyc_GH9O_5094_MONOMER, SSPA3799, MetaCyc_GH9O_5259_MONOMER, SSPA3309, MetaCyc_GH9O_4579_MONOMER, SSPA1697, SSPA1782, SSPA2904, SSPA1145

Subsystem: Glycolysis / Gluconeogenesis